Butanoate metabolism in an organism or community that the file does not name
Subsystem of model_Cauris2020 (icakin/Candidas), a genome-scale metabolic model of an organism or community that the file does not name. It holds 10 reactions and 18 genes.

1. FADH2 + Crotonoyl-CoA => Butanoyl-CoA + FAD, EC 1.3.8.1, 1.3.8.7, 1.3.3.6
   C00877_Crotonoyl-CoA + C01352_FADH2 => C00136_Butanoyl-CoA + C00016_FAD  (cytoplasmic)
   Genes: CJI97_003701 or CJI97_002401 or CJI97_002402

2. 2-Hydroxyglutarate + FAD <=> 2-Oxoglutarate + FADH2, EC 1.1.99.2
   C00016_FAD + C02630_2-Hydroxyglutarate <=> C01352_FADH2 + C00026_2-Oxoglutarate  (mitochondria)
   Genes: CJI97_004404

3. 2 Acetyl-CoA => CoA + Acetoacetyl-CoA, EC 2.3.1.9, 2.3.1.16
   2 C00024_Acetyl-CoA => C00010_CoA + C00332_Acetoacetyl-CoA  (cytoplasmic)
   Genes: CJI97_005638 or CJI97_003804 or CJI97_005634 or CJI97_001120

4. Acetyl-CoA + H2O + Acetoacetyl-CoA => (S)-3-Hydroxy-3-methylglutaryl-CoA + CoA, EC 2.3.3.10
   C00024_Acetyl-CoA + C00332_Acetoacetyl-CoA + C00001 => C00356_(S)-3-Hydroxy-3-methylglutaryl-CoA + C00010_CoA  (cytoplasmic)
   Genes: CJI97_004952

5. 2 Pyruvate => CO2 + (S)-2-Acetolactate, EC 2.2.1.6
   2 C00022_Pyruvate => C06010_(S)-2-Acetolactate + C00011  (cytoplasmic)
   Genes: CJI97_002682

6. 4-Aminobutanoate + Pyruvate <=> Succinate semialdehyde + L-Alanine, EC 2.6.1.96
   C00334_4-Aminobutanoate + C00022_Pyruvate <=> C00232_Succinate semialdehyde + C00041_L-Alanine  (cytoplasmic)
   Genes: CJI97_001009

7. Succinate semialdehyde + NADP+ + H2O => Succinate + NADPH + H+, EC 1.2.1.79, 1.2.1.16
   C00232_Succinate semialdehyde + C00006_NADP+ + C00001 => C00005_NADPH + C00042_Succinate + C00080_H+  (cytoplasmic)
   Genes: CJI97_004793 or CJI97_004793 or CJI97_002791 or CJI97_002791

8. 4-Aminobutanoate + 2-Oxoglutarate <=> Succinate semialdehyde + L-Glutamate, EC 2.6.1.19
   C00026_2-Oxoglutarate + C00334_4-Aminobutanoate <=> C00232_Succinate semialdehyde + C00025_L-Glutamate  (cytoplasmic)
   Genes: CJI97_000881 or CJI97_003526

9. L-Glutamate => 4-Aminobutanoate + CO2, EC 4.1.1.15
   C00025_L-Glutamate => C00334_4-Aminobutanoate + C00011  (cytoplasmic)
   Genes: CJI97_001592 or CJI97_001719 or CJI97_002919

10. Succinate semialdehyde + NAD+ + H2O => Succinate + NADH + H+, EC 1.2.1.24, 1.2.1.16
   C00232_Succinate semialdehyde + C00003_NAD+ + C00001 => C00004_NADH + C00042_Succinate + C00080_H+  (cytoplasmic)
   Genes: CJI97_004793 or CJI97_002791